Path2Models BMID000000142782: Aflatoxin biosynthesis
Organism: Chlamydia trachomatis L2b/Canada2
1 reaction and 4 genes.
The model assigns no subsystems; reactions are grouped by the KEGG pathway of their KEGG reaction, so a group may be only a fragment of its pathway. Arrows are two-way because the pipeline did not curate directions.

- H(+) + malonyl-CoA(5-) + ADP + phosphate <=> acetyl-CoA(4-) + ATP + bicarbonate in the intracellular. Acetyl-CoA:carbon-dioxide ligase (ADP-forming) (EC 6.4.1.2), encoded by L2BCAN2_00125 or L2BCAN2_00126 or L2BCAN2_00271 or L2BCAN2_00299.

Genes: L2BCAN2_00125, L2BCAN2_00126, L2BCAN2_00271, L2BCAN2_00299